NP_bin_25_pep (JianfengLiu1/Biohydrogen_GEMs_iMeta): Metabolite Repair
Organism: an organism or community that the file does not name
6 reactions and 1 gene.
The model file names no subsystems; reactions are grouped by the subsystem or pathway that their identifiers have in BiGG, VMH, KEGG or MetaCyc, so a group may be only a fragment of its pathway.

- H2O + NADH → (R)-NADHX in the cytosol. NADH hydratase, spontaneous (no gene).
- Adenosine 5'-(3-{5-[(2S)-5-carbamoyl-2-hydroxy-3,4-dihydropyridin-1-yl]-5-deoxy-?-D-ribofuranosyl} dihydrogen diphosphate) ⇌ (R)-NADHX in the cytosol. NADHX epimerase, encoded by NP_bin_25_GM001131.
- ADP + Adenosine 5'-(3-{5-[(2S)-5-carbamoyl-2-hydroxy-3,4-dihydropyridin-1-yl]-5-deoxy-?-D-ribofuranosyl} dihydrogen diphosphate) → AMP + H+ + NADH + Phosphate in the cytosol. NADHX dehydratase, encoded by NP_bin_25_GM001131.
- H2O + NADPH → (R)-NADPHX in the cytosol. NADPH hydratase, spontaneous (no gene).
- (R)-NADPHX ⇌ (S)-NADPHX in the cytosol. NADPHX epimerase, encoded by NP_bin_25_GM001131.
- ADP + (S)-NADPHX → AMP + H+ + NADPH + Phosphate in the cytosol. NADPHX dehydratase, encoded by NP_bin_25_GM001131.